Pentose phosphate pathway in uncultured Coprococcus sp.
Subsystem of 458253.0 (lanl/friendlyNets), a genome-scale metabolic model of uncultured Coprococcus sp.. It holds 11 reactions and 12 genes.
The model file names no subsystems; reactions are grouped by the subsystem or pathway that their identifiers have in BiGG, VMH, KEGG or MetaCyc, so a group may be only a fragment of its pathway.

- 2-Keto-3-deoxy-6-phosphogluconate <-> Pyruvate + Glyceraldehyde3-phosphate in the cytosol. 2-dehydro-3-deoxy-D-gluconate-6-phosphate D-glyceraldehyde-3-phosphate-lyase (EC 4.1.2.-, 4.1.2.14), encoded by SCG98472.1 or SCH71329.1.
- Sedoheptulose7-phosphate + Glyceraldehyde3-phosphate <-> D-fructose-6-phosphate + D-Erythrose4-phosphate in the cytosol. sedoheptulose-7-phosphate:D-glyceraldehyde-3-phosphate glyceronetransferase (EC 2.2.1.2), encoded by SCI35882.1.
- Glyceraldehyde3-phosphate + Sedoheptulose7-phosphate <-> ribose-5-phosphate + D-Xylulose5-phosphate in the cytosol. Sedoheptulose-7-phosphate:D-glyceraldehyde-3-phosphate glycolaldehyde transferase (EC 2.2.1.1), encoded by SCI35949.1 or SCI35912.1.
- ribose-5-phosphate <-> D-Ribulose5-phosphate in the cytosol. D-ribose-5-phosphate aldose-ketose-isomerase (EC 5.3.1.6), encoded by SCG99897.1.
- D-Ribulose5-phosphate <-> D-Xylulose5-phosphate in the cytosol. D-Ribulose-5-phosphate 3-epimerase (EC 5.1.3.1), encoded by SCH70383.1.
- Phosphate + D-Xylulose5-phosphate -> H2O + Glyceraldehyde3-phosphate + Acetylphosphate in the cytosol. D-Xylulose 5-phosphate D-glyceraldehyde-3-phosphate-lyase (adding phosphate; acetyl-phosphate-forming) (EC 4.1.2.22, 4.1.2.9), encoded by SCH54601.1.
- ATP + ribose-5-phosphate <-> AMP + H+ + PRPP in the cytosol. ATP:D-ribose-5-phosphate diphosphotransferase (EC 2.7.6.1), encoded by SCH62636.1 or SCI28754.1.
- Ribose 1-phosphate <-> ribose-5-phosphate in the cytosol. D-Ribose 1,5-phosphomutase (EC 5.4.2.2, 5.4.2.7), encoded by SCH28547.1.
- ATP + D-Ribose -> ADP + H+ + ribose-5-phosphate in the cytosol. ATP:D-ribose 5-phosphotransferase (EC 2.7.1.15), encoded by SCI07496.1.
- deoxyribose-1-phosphate <-> deoxyribose-5-phosphate in the cytosol. 2-Deoxy-D-ribose 1-phosphate 1,5-phosphomutase (EC 5.4.2.7), encoded by SCH28547.1.
- ADP + H+ + deoxyribose-5-phosphate <-> Thyminose + ATP in the cytosol. Deoxyribokinase (EC 2.7.1.15), encoded by SCI07496.1.

Genes: SCG98472.1, SCH71329.1, SCG99897.1, SCI07496.1, SCH70383.1, SCI35882.1, SCH28547.1, SCH62636.1, SCI28754.1, SCH54601.1, SCI35949.1, SCI35912.1